# Cardiolipin Biosynthesis CL(20:3(11Z,14Z,17Z)/22:5(4Z,7Z,10Z,13Z,16Z)/20:2(11Z,14Z)/20:3(11Z,14Z,17Z)) (SMP0253821)

Organism: Homo sapiens
Category: Metabolite Pathway / Metabolic

## Description
Cardiolipin (CL) is an important component of the inner mitochondrial membrane where it constitutes about 20% of the total lipid composition. It is essential for the optimal function of numerous enzymes that are involved in mitochondrial energy metabolism (Wikipedia). Cardiolipin biosynthesis occurs mainly in the mitochondria, but there also exists an alternative synthesis route for CDP-diacylglycerol that takes place in the endoplasmic reticulum. This second route may supplement this pathway. All membrane-localized enzymes are coloured dark green in the image. First, dihydroxyacetone phosphate (or glycerone phosphate) from glycolysis is used by the cytosolic enzyme glycerol-3-phosphate dehydrogenase [NAD(+)] to synthesize sn-glycerol 3-phosphate. Second, the mitochondrial outer membrane enzyme glycerol-3-phosphate acyltransferase esterifies an acyl-group to the sn-1 position of sn-glycerol 3-phosphate to form 1-acyl-sn-glycerol 3-phosphate (lysophosphatidic acid or LPA). Third, the enzyme 1-acyl-sn-glycerol-3-phosphate acyltransferase converts LPA into phosphatidic acid (PA or 1,2-diacyl-sn-glycerol 3-phosphate) by esterifying an acyl-group to the sn-2 position of the glycerol backbone. PA is then transferred to the inner mitochondrial membrane to continue cardiolipin synthesis. Fourth, magnesium-dependent phosphatidate cytidylyltransferase catalyzes the conversion of PA into CDP-diacylglycerol. Fifth, CDP-diacylglycerol--glycerol-3-phosphate 3-phosphatidyltransferase synthesizes phosphatidylglycerophosphate (PGP). Sixth, phosphatidylglycerophosphatase and protein-tyrosine phosphatase dephosphorylates PGP to form phosphatidylglycerol (PG). Last, cardiolipin synthase catalyzes the synthesis of cardiolipin by transferring a phosphatidyl group from a second CDP-diacylglycerol to PG. It requires a divalent metal cation cofactor.

## Proteins
Glycerol-3-phosphate dehydrogenase [NAD(+)], cytoplasmic (GPD1, P21695); 1-Acyl-sn-glycerol-3-phosphate acyltransferase epsilon (AGPAT5, Q9NUQ2); Phosphatidate cytidylyltransferase 2 (CDS2, O95674); CDP-diacylglycerol--glycerol-3-phosphate 3-phosphatidyltransferase, mitochondrial (PGS1, Q32NB8); Phosphatidylglycerophosphatase and protein-tyrosine phosphatase 1 (PTPMT1, Q8WUK0); Cardiolipin synthase (CRLS1, Q9UJA2); Glycerol-3-phosphate acyltransferase

## Genes in the diagram
GPAM

## Metabolites
Coenzyme A; Cytidine monophosphate; Cytidine triphosphate; Dihydroxyacetone phosphate; Eicosatrienoyl-CoA; Glycerol 3-phosphate; Hydrogen Ion; NAD; NADH; Osbondoyl-CoA; PG(16:0/16:0); Phosphate; Pyrophosphate; Water

## Reactions among these elements
1. Dihydroxyacetone phosphate + NADH => Glycerol 3-phosphate + NAD; enzyme: Glycerol-3-phosphate dehydrogenase [NAD(+)], cytoplasmic (GPD1)

## References
PMID 16678169, PMID 21173190, PMID 22409430, PMID 18238778, PMID 16460752, PMID 24549054, PMID 7772607, PMID 14702039, PMID 17974005